Organism: Escherichia coli
Category: Metabolic

## Description
Phospholipids are membrane components in E. coli. The major phospholipids of E. coli are phosphatidylethanolamine, phosphatidylglycerol and cardiolipin. All phospholipids contain sn-glycerol-3-phosphate esterified with fatty acids at the sn-1 and sn-2 positions. The reaction starts from a glycerone phosphate (dihydroxyacetone phosphate) produced in glycolysis. The glycerone phosphate is transformed to a sn-glycerol 3-phosphate (glycerol 3 phosphate) by NADPH driven glycerol-3-phosphate dehydrogenase. Sn-glycerol 3-phosphate is transformed to a 1-acyl-sn-glycerol 3-phosphate(1-oleyl-2-lyso-phosphatidate , 1-palmitoylglycerol 3-phosphate , 1-stearoyl-sn-glycerol 3-phosphate). This can be achieve by a sn-glycerol-3-phosphate 1-0-acyltransferase that interacts either with a long-chain acyl-CoA or with an acyl-[acp]. The 1-acyl-sn-glycerol 3-phosphate is transformed into a 1,2-diacyl-sn-glycerol 3-phosphate through a 1-acylglycerol-3-phosphate O-acyltransferase. This compound is then converted into a CPD-diacylglycerol through a CTP (phosphatidate cytididyltransferase. CPD-diacylglycerol can be transformed either to a L-1-phosphatidylserine or a L-1-phosphatidylglycerol-phosphate through a phosphatidylserine synthase or a phosphatidylglycerophosphate synthase respectively. The L-1-phosphatidylserine transforms into L-1-phosphatidylethanolamine through a phosphatidylserine decarboxylase, o the other hand L-1-phosphatidylglycerol-phosphate gets transformed into a L-1-phosphatidyl-glycerol through a phosphatidylglycerophosphatase. These 2 products combines produce a cardiolipin and a ethanolamine. The L-1 phosphatidyl-glycerol can also interact with cardiolipin synthase resulting in a glycerol and a cardiolipin.

## References
PMID 26443744

Pathway: Phospholipid Biosynthesis CL(14:1(9Z)/16:1(11Z)/18:1(9Z)/24:1(11Z)) (PW760423)